A KEGG organism pathway
Organism: Pseudonocardia sp. AL041005-10 (Prokaryotes > Bacteria > Actinomycetota > Pseudonocardia)
Genes are placed on KEGG's reference pathway by orthology. The organism may not use every step.

Interactions and regulation (reference wiring, genes placed by orthology)
- WY02_19635 [penP] inhibits beta-Lactam antibiotics.
- beta-Lactam antibiotics inhibits WY02_27185 [ftsI].
- beta-Lactam antibiotics indirectly activates WY02_21185 [oppA] group (WY02_21185 [oppA], WY02_05445 [oppB], WY02_21190 [oppB], WY02_05440 [oppC], WY02_05435 [oppD], WY02_05430 [oppF]).
- beta-Lactam antibiotics activates WY02_02735 [blaR1].
- WY02_02735 [blaR1] inhibits WY02_02740 [blaI].
- WY02_02740 [blaI] represses expression of WY02_19635 [penP].
- WY02_21185 [oppA] group indirectly activates WY02_22710 [nagZ].
- WY02_22710 [nagZ] indirectly inhibits WY02_02740 [blaI].

Genes
- WY02_22710: beta-glucosidase [K01207; EC 3.2.1.52]
- WY02_21185: peptide ABC transporter substrate-binding protein [K15580]
- WY02_05445: ABC transporter permease [K15581]
- WY02_21190: peptide ABC transporter permease [K15581]
- WY02_05440: peptide ABC transporter permease [K15582]
- WY02_05435: methionine ABC transporter ATP-binding protein [K15583]
- WY02_05430: peptide ABC transporter ATP-binding protein [K10823]
- WY02_02735: peptidase M48 Ste24p [K02172]
- WY02_02740: transcriptional regulator [K02171]
- WY02_19635: beta-lactamase [K17836; EC 3.5.2.6]
- WY02_27185: cell division protein FtsI [K03587; EC 3.4.16.4]

This pathway is beta-Lactam resistance - Pseudonocardia sp. AL041005-10.
KEGG pathway psea01501
Class: Human Diseases > Drug resistance: antimicrobial

The beta-lactam antibiotics are the most widely used group of antibiotics, which exert their effect by interfering with the structural crosslinking of peptidoglycans in bacterial cell walls. Over the past decades, a rapid increase in the number of beta-lactam-resistant clinical isolates is observed. Bacterial resistance to beta-lactam antibiotics can be achieved by any of the following strategies: producing inactivating enzymes called beta-lactamases, altering the beta-lactam targets of penicillin-binding proteins (PBPs), reducing transport of beta-lactams into the periplasmic space via changes in porins, and using the mechanisms for exclusion of beta-lactams by way of efflux pumps. Resistance may result from intrinsic properties of organisms, through gene mutations, and through plasmid- and transposon-specified genes.

Modules complete in this genome
- beta-Lactam resistance, Bla system (M00627)
